Reactions with no subsystem in an organism or community that the file does not name (part 1 of 6)
Subsystem of iCC908 (Fxe/biomodels), a genome-scale metabolic model of an organism or community that the file does not name. It holds 1168 reactions and 790 genes.

reaction | equation | compartment | EC | gene rule | PMID
r_0011: (3R)-3-Hydroxybutanoyl-[acyl-carrier-protein] hydro-lyase | (R)-3-Hydroxydecanoyl-[acyl-carrier protein] <-> H2O + Trans-Dec-2-enoyl-[acyl-carrier protein] | cytosol | - | Strop_2797 and Strop_2798 | -
r_0559: Decanoyl-[acyl-carrier protein]:malonyl-CoA | HPLUS + NADPH + Trans-Dec-2-enoyl-[acyl-carrier protein] -> NADPPLUS + Decanoyl-ACP (n-C10:0ACP) | cytosol | - | Strop_3024 | -
r_0010: (3R)-3-Hydroxybutanoyl-[acyl-carrier protein]:NADP+ oxidoreductase | 3R 3 Hydroxybutanoyl acyl carrier protein C4H7O2X + NADPPLUS <-> HPLUS + NADPH + Acetoacetyl-ACP | cytosol | - | Strop_0141 or Strop_2373 or Strop_2614 or Strop_2799 or Strop_3025 or Strop_3070 or Strop_3673 | -
r_0007: (2S,3S)-3-hydroxy-2-methylbutanoyl-CoA:NAD+ oxidoreductase | (2S,3S)-3-Hydroxy-2-methylbutanoyl-CoA + NADPLUS <-> 2-Methylacetoacetyl-CoA + HPLUS + NADH | cytosol | - | Strop_1526 | -
r_0966: Propanoyl-CoA:acetyl-CoA C-acyltransferase | 2-Methylacetoacetyl-CoA + CoA <-> Acetyl-CoA + Propanoyl-CoA | cytosol | - | Strop_1359 or Strop_1527 or Strop_4479 | -
r_0053: (S)-3-Hydroxy-3-methylglutaryl-CoA acetoacetate-lyase | (S)-3-Hydroxy-3-methylglutaryl-CoA <-> Acetoacetate + Acetyl-CoA | cytosol | - | Strop_0026 | -
r_0035: (R)-3-Hydroxybutanoate:NAD+ oxidoreductase | (R)-3-Hydroxybutanoate + NADPLUS <-> Acetoacetate + HPLUS + NADH | cytosol | - | Strop_1807 | -
r_0214: 4-fumarylacetoacetate fumarylhydrolase | Acetoacetate + Fumarate + HPLUS <-> 4-Fumarylacetoacetate + H2O | cytosol | - | Strop_4256 | -
r_0266: Acetoacetate:CoA ligase (AMP-forming) | ATP + Acetoacetate + CoA + HPLUS -> AMP + Acetoacetyl-CoA + Pyrophosphate | cytosol | - | Strop_0937 | -
r_0036: (R)-3-Hydroxybutanoyl-CoA:NADP+ oxidoreductase | (R)-3-Hydroxybutanoyl-CoA + NADPPLUS <-> Acetoacetyl-CoA + HPLUS + NADPH | cytosol | - | - | -
r_0271: Acetyl-CoA:acetyl-CoA C-acetyltransferase | 2 Acetyl-CoA <-> Acetoacetyl-CoA + CoA | cytosol | - | Strop_0142 or Strop_0908 or Strop_2608 or Strop_2613 or Strop_2644 or Strop_2801 or Strop_3610 | -
r_0009: (2S)-lactyl-2-diphospho-5-guanosine:7,8-didemethyl-8-hydroxy-5-deazariboflavin lactylphosphotransferase | (2S)-Lactyl-2-diphospho-5-guanosine + 7,8-Didemethyl-8-hydroxy-5-deazariboflavin <-> Coenzyme_F420-0 + GMP + HPLUS | cytosol | - | Strop_0944 | -
r_0748: L-glutamate:coenzyme F420-0 ligase (GDP-forming) | Coenzyme_F420-0 + GTP + L-Glutamate <-> Coenzyme_F420-1 + GDP + Orthophosphate | cytosol | - | Strop_0943 or Strop_1139 or Strop_1147 | -
r_0749: L-glutamate:coenzyme F420-1 ligase (GDP-forming) | Coenzyme_F420-1 + GTP + L-Glutamate <-> Coenzyme_F420 + GDP + 4 HPLUS + Orthophosphate | cytosol | - | Strop_0943 or Strop_1139 or Strop_1147 | -
r_0016: (3R)-3-Hydroxydecanoyl-[acyl-carrier-protein]:NADP+ oxidoreductase | (R)-3-Hydroxydecanoyl-[acyl-carrier protein] + NADPPLUS <-> 3-Oxodecanoyl-[acyl-carrier protein] + HPLUS + NADPH | cytosol | - | Strop_0141 or Strop_2373 or Strop_2614 or Strop_2799 or Strop_3025 or Strop_3070 or Strop_3673 | -
r_0017: (3R)-3-Hydroxydodecanoyl-[acyl-carrier-protein]:NADP+ oxidoreductase | (R)-3-Hydroxydodecanoyl-[acyl-carrier protein] + NADPPLUS <-> 3-Oxododecanoyl-[acyl-carrier protein] + HPLUS + NADPH | cytosol | - | Strop_0141 or Strop_2373 or Strop_2614 or Strop_2799 or Strop_3025 or Strop_3070 or Strop_3673 | -
r_0018: (3R)-3-Hydroxyhexanoyl-[acyl-carrier-protein]:NADP+ oxidoreductase | (R)-3-Hydroxyhexanoyl-[acyl-carrier protein] + NADPPLUS <-> 3-Oxohexanoyl-[acyl-carrier protein] + HPLUS + NADPH | cytosol | - | Strop_0141 or Strop_2373 or Strop_2614 or Strop_2799 or Strop_3025 or Strop_3070 or Strop_3673 | -
r_0019: (3R)-3-Hydroxyoctanoyl-[acyl-carrier-protein]:NADP+ oxidoreductase | (R)-3-Hydroxyoctanoyl-[acyl-carrier protein] + NADPPLUS <-> 3-Oxooctanoyl-[acyl-carrier protein] + HPLUS + NADPH | cytosol | - | Strop_0141 or Strop_2373 or Strop_2614 or Strop_2799 or Strop_3025 or Strop_3070 or Strop_3673 | -
r_0022: (3R)-3-Hydroxypalmitoyl-[acyl-carrier-protein]:NADP+ oxidoreductase | R-3-hydroxypalmitoyl-[acyl-carrier protein] + NADPPLUS <-> 3-Oxohexadecanoyl-[acyl-carrier protein] + HPLUS + NADPH | cytosol | - | Strop_0141 or Strop_2373 or Strop_2614 or Strop_2799 or Strop_3025 or Strop_3070 or Strop_3673 | -
r_0023: (3R)-3-Hydroxytetradecanoyl-[acyl-carrier-protein]:NADP+ | (R)-3-Hydroxytetradecanoyl-[acyl-carrier protein] + NADPPLUS <-> 3-Oxotetradecanoyl-[acyl-carrier protein] + HPLUS + NADPH | cytosol | - | Strop_0141 or Strop_2373 or Strop_2614 or Strop_2799 or Strop_3025 or Strop_3070 or Strop_3673 | -
r_0027: (5-Glutamyl)-peptide:amino-acid 5-glutamyltransferase | H2O + HPLUS + R-S-Glutathione -> L-Glutamate + R-S-Cysteinylglycine | cytosol | - | Strop_2446 | -
r_0026: (5-Glutamyl)-peptide:amino-acid 5-glutamyltransferase | 3-Cyano-L-alanine + L-Glutamate -> H2O + gamma-Glutamyl-beta-cyanoalanine | cytosol | - | Strop_2446 | -
r_0045: (S)-1-pyrroline-5-carboxylate:NAD+ oxidoreductase | (S)-1-Pyrroline-5-carboxylate + 2 H2O + NADPPLUS <-> HPLUS + L-Glutamate + NADPH | cytosol | - | Strop_0978 | -
r_0028: (5-L-glutamyl)-peptide:taurine 5-glutamyltransferase | (5-L-Glutamyl)-peptide + HPLUS + Taurine -> 5-L-Glutamyl-taurine + Peptide | cytosol | - | Strop_2446 | -
r_0443: CAAX protease | H2O + S-Farnesyl_protein <-> HPLUS + Peptide + Protein_C-terminal_S-farnesyl-L-cysteine | cytosol | - | Strop_3283 | -
r_0029: (E)-4-hydroxy-3-methylbut-2-en-1-yl-diphosphate:oxidized ferredoxin oxidoreductase (hydrating) | 2-C-Methyl-D-erythritol_2,4-cyclodiphosphate + 2 HPLUS + 2 Reduced_ferredoxin -> 1-Hydroxy-2-methyl-2-butenyl_4-diphosphate + H2O + 2 Oxidized_ferredoxin | cytosol | - | Strop_1352 | -
r_0582: dimethyallyl diphosphate:NADP+ oxidoreductase | 1-Hydroxy-2-methyl-2-butenyl_4-diphosphate + HPLUS + NADPH -> Dimethylallyl_diphosphate + H2O + NADPPLUS | cytosol | - | Strop_0879 | -
r_0583: Dimethylallyl-diphosphate:isopentenyl-diphosphate dimethylallyltranstransferase | Dimethylallyl_diphosphate + Isopentenyl_diphosphate -> Geranyl_diphosphate + Pyrophosphate | cytosol | - | Strop_3251 or Strop_4440 | -
r_0615: Geranyl-diphosphate:isopentenyl-diphosphate geranyltrans-transferase | Geranyl_diphosphate + Isopentenyl_diphosphate -> Pyrophosphate + trans,trans-Farnesyl_diphosphate | cytosol | - | Strop_3251 or Strop_4440 | -
r_0002: (2E,6E)-farnesyl-diphosphate:isopentenyl-diphosphate cistransferase (adding 8 isopentenyl units) | 8 Isopentenyl_diphosphate + trans,trans-Farnesyl_diphosphate -> 8 Pyrophosphate + Undecaprenyl_diphosphate | cytosol | - | Strop_3446 | -
r_0934: peptidoglycan glycosyltransferase | glcNAcMur2Acnd + uaagmdaa <-> Undecaprenyl_diphosphate + glcNAcMur_2Acnd | cytosol | - | Strop_0046 or Strop_3218 | -
r_1193: undecaprenyl-diphosphate phosphohydrolase | H2O + Undecaprenyl_diphosphate -> HPLUS + Orthophosphate + Undecaprenyl_phosphate | cytosol | - | Strop_2164 | -
r_0032: (R)-2,3-Dihydroxy-3-methylbutanoate:NADP+ oxidoreductase (isomerizing) | (R)-2,3-Dihydroxy-3-methylbutanoate + NADPPLUS <-> 3-Hydroxy-3-methyl-2-oxobutanoic_acid + HPLUS + NADPH | cytosol | - | Strop_1235 | -
r_0047: (S)-2-Acetolactate methylmutase | (S)-2-Acetolactate <-> 3-Hydroxy-3-methyl-2-oxobutanoic_acid | cytosol | - | Strop_1235 | -
r_0034: (R)-2,3-Dihydroxy-3-methylpentanoate:NADP+ oxidoreductase (isomerizing) | (R)-2,3-Dihydroxy-3-methylpentanoate + NADPPLUS <-> (R)-3-Hydroxy-3-methyl-2-oxopentanoate + HPLUS + NADPH | cytosol | - | Strop_1235 | -
r_0046: (S)-2-Aceto-2-hydroxybutanoate:NADP+ oxidoreductase (isomerizing) | (S)-2-Aceto-2-hydroxybutanoate <-> (R)-3-Hydroxy-3-methyl-2-oxopentanoate | cytosol | - | Strop_1235 | -
r_0039: (R)-Lactate:NAD+ oxidoreductase | (R)-Lactate + NADPLUS <-> HPLUS + NADH + Pyruvate | cytosol | - | Strop_2972 | -
r_0042: (R)-Pantoate:NADP+ 2-oxidoreductase | (R)-Pantoate + NADPPLUS <-> 2-Dehydropantoate + HPLUS + NADPH | cytosol | - | - | -
r_0048: (S)-2-acetolactate pyruvate-lyase (carboxylating) | HPLUS + 2 Pyruvate -> (S)-2-Acetolactate + CO2 | cytosol | - | Strop_1207 and Strop_1233 and Strop_1234 | -
r_0051: (S)-2,3,4,5-tetrahydropyridine-2,6-dicarboxylate:NAD(P)+ 4-oxidoreductase | 2,3,4,5-Tetrahydrodipicolinate + H2O + HPLUS + NADPPLUS <-> (2S,4S)-4-Hydroxy-2,3,4,5-tetrahydrodipicolinate + NADPH | cytosol | - | Strop_1383 | -
r_0052: (S)-2,3,4,5-tetrahydropyridine-2,6-dicarboxylate:NAD(P)+ 4-oxidoreductase | 2,3,4,5-Tetrahydrodipicolinate + H2O + HPLUS + NADPLUS <-> (2S,4S)-4-Hydroxy-2,3,4,5-tetrahydrodipicolinate + NADH | cytosol | - | Strop_1383 | -
r_0055: (S)-3-hydroxyacyl-CoA:NAD+ oxidoreductase | (3S)-3-Hydroxyadipyl-CoA + NADPLUS <-> 3-Oxoadipyl-CoA + HPLUS + NADH | cytosol | - | Strop_0163 or Strop_3618 or Strop_3624 | -
r_1142: Succinyl-CoA:acetyl-CoA C-acyltransferase | 3-Oxoadipyl-CoA + CoA -> Acetyl-CoA + Succinyl-CoA | cytosol | - | Strop_1359 or Strop_1527 or Strop_4479 | -
r_0160: 3-Carboxy-3-hydroxy-4-methylpentanoate 3-methyl-2-oxobutanoate-lyase | 3-Methyl-2-oxobutanoic_acid + Acetyl-CoA + H2O -> (2S)-2-Isopropylmalate + CoA + HPLUS | cytosol | - | Strop_0224 or Strop_1243 | -
r_0131: 2-Isopropylmalate hydro-lyase | (2S)-2-Isopropylmalate <-> 2-Isopropylmaleate + H2O | cytosol | - | Strop_1258 and Strop_1259 | -
r_0177: 3-Isopropylmalate hydro-lyase | (2R,3S)-3-Isopropylmalate <-> 2-Isopropylmaleate + H2O | cytosol | - | Strop_1258 and Strop_1259 | -
r_0061: (S)-3-Hydroxydodecanoyl-CoA:NAD+ oxidoreductase | (S)-3-Hydroxydodecanoyl-CoA + NADPLUS <-> 3-Oxododecanoyl-CoA + HPLUS + NADH | cytosol | - | - | -
r_0561: Decanoyl-CoA:acetyl-CoA C-acyltransferase | 3-Oxododecanoyl-CoA + CoA -> Acetyl-CoA + Decanoyl-CoA | cytosol | - | Strop_1359 or Strop_1527 or Strop_4479 | -
r_0186: 3-methylcrotonyl-CoA:acetyl-CoA C-acyltransferase | 5-Methyl-3-oxo-4-hexenoyl-CoA + CoA <-> 3-Methylcrotonyl-CoA + Acetyl-CoA | cytosol | - | Strop_1359 or Strop_1527 or Strop_4479 | -
r_0171: 3-Hydroxyisopentyl-CoA hydro-lyase | 3-Hydroxyisovaleryl-CoA <-> 3-Methylcrotonyl-CoA + H2O | cytosol | - | Strop_2604 or Strop_2616 or Strop_2640 or Strop_4447 | -
r_0185: 3-Methylcrotonoyl-CoA:carbon-dioxide ligase ADP-forming) | 3-Methylcrotonyl-CoA + ATP + HCO3- -> 3-Methylglutaconyl-CoA + ADP + HPLUS + Orthophosphate | cytosol | - | Strop_4327 | -
r_0054: (S)-3-Hydroxy-3-methylglutaryl-CoA hydro-lyase | (S)-3-Hydroxy-3-methylglutaryl-CoA <-> 3-Methylglutaconyl-CoA + H2O | cytosol | - | Strop_3459 | -
r_0063: (S)-3-Hydroxyhexadecanoyl-CoA:NAD+ oxidoreductase | (S)-3-Hydroxyhexadecanoyl-CoA + NADPLUS <-> 3-Oxopalmitoyl-CoA + HPLUS + NADH | cytosol | - | - | -
r_0268: Acetyl-CoA C-acyltransferase | 3-Oxopalmitoyl-CoA + CoA -> Acetyl-CoA + Tetradecanoyl-CoA | cytosol | - | Strop_1359 or Strop_1527 or Strop_4479 | -
r_0191: 3-oxoacyl-ACP synthase | Acetyl-CoA + Acyl-carrier_protein <-> CoA + Acetyl-ACP | cytosol | - | Strop_3379 | -
r_0280: Acyl-[acyl-carrier-protein]:malonyl-[acyl-carrier-protein] C-acyltransferase (decarboxylating) | HPLUS + Acetyl-ACP + Malonyl-[acyl-carrier protein] -> Acyl-carrier_protein + CO2 + Acetoacetyl-ACP | cytosol | - | Strop_2491 or Strop_2795 or Strop_3381 or Strop_3379 | -
r_0832: malonyl-ACP:[acyl-carrier-protein] transferase | Acyl-carrier_protein + Malonyl-CoA <-> CoA + Malonyl-[acyl-carrier protein] | cytosol | - | Strop_1192 or Strop_3378 | -
r_0180: 3-Ketoglutaryl-[acp] methyl ester | Malonyl-[acyl-carrier protein] + malACPme -> 3ketgACPme + Acyl-carrier_protein + CO2 | cytosol | - | Strop_2491 or Strop_2795 or Strop_3381 | -
r_0179: 3-ketoacyl-ACP reductase | 3ketgACPme + HPLUS + NADPH -> 3hgluACPme + NADPPLUS | cytosol | - | Strop_0141 or Strop_2373 or Strop_2614 or Strop_2799 or Strop_3025 or Strop_3070 or Strop_3673 | -
r_0170: 3-hydroxyglutaryl-[acp]-methyl-ester hydro-lyase | 3hgluACPme -> H2O + enogluACPme | cytosol | - | Strop_2797 or Strop_2798 | -
r_0621: glutaryl-[acp]-methyl-ester:NADP+ oxidoreductase | HPLUS + NADPH + enogluACPme -> NADPPLUS + gluACPme | cytosol | - | Strop_3024 | -
r_0059: (S)-3-Hydroxybutanoyl-CoA:NADP+ oxidoreductase | (S)-3-Hydroxybutanoyl-CoA + NADPPLUS -> Acetoacetyl-CoA + HPLUS + NADPH | cytosol | - | Strop_0163 or Strop_3618 or Strop_3624 | -
r_0066: (S)-3-Hydroxytetradecanoyl-CoA:NAD+ oxidoreductase | (S)-3-Hydroxytetradecanoyl-CoA + NADPLUS <-> 3-Oxotetradecanoyl-CoA + HPLUS + NADH | cytosol | - | - | -
r_0821: Lauroyl-CoA:acetyl-CoA C-acyltransferase | 3-Oxotetradecanoyl-CoA + CoA -> Acetyl-CoA + Lauroyl-CoA | cytosol | - | Strop_1359 or Strop_1527 or Strop_4479 | -
r_0259: 7-methyl-3-oxo-6-octenoyl-CoA:acetyl-CoA C-acyltransferase | 7-Methyl-3-oxo-6-octenoyl-CoA + CoA <-> 5-Methylhex-4-enoyl-CoA + Acetyl-CoA | cytosol | - | Strop_1359 or Strop_1527 or Strop_4479 | -
r_1066: R08092? | 5-Methylhex-4-enoyl-CoA + FAD -> (2E)-5-Methylhexa-2,4-dienoyl-CoA + FADH2 | cytosol | - | Strop_0089 or Strop_0934 or Strop_2258 or Strop_2617 or Strop_2618 or Strop_2619 or Strop_2678 or Strop_2679 | -
r_0165: 3-hydroxy-5-methylhex-4-enoyl-CoA hydro-lyase | (2E)-5-Methylhexa-2,4-dienoyl-CoA + H2O -> 3-Hydroxy-5-methylhex-4-enoyl-CoA | cytosol | - | Strop_2604 or Strop_2616 or Strop_2640 or Strop_4447 | -
r_0166: 3-hydroxy-5-methylhex-4-enoyl-CoA:NAD+ oxidoreductase | 3-Hydroxy-5-methylhex-4-enoyl-CoA + NADPLUS -> 5-Methyl-3-oxo-4-hexenoyl-CoA + HPLUS + NADH | cytosol | - | - | -
r_0068: (S)-dihydroorotate amidohydrolase | (S)-Dihydroorotate + H2O <-> HPLUS + N-Carbamoyl-L-aspartate | cytosol | - | Strop_1854 | -
r_0071: (S)-Hydroxydecanoyl-CoA:NAD+ oxidoreductase | (S)-Hydroxydecanoyl-CoA + NADPLUS <-> 3-Oxodecanoyl-CoA + HPLUS + NADH | cytosol | - | - | -
r_0913: Octanoyl-CoA:acetyl-CoA C-acyltransferase | 3-Oxodecanoyl-CoA + CoA -> Acetyl-CoA + Octanoyl-CoA | cytosol | - | Strop_1359 or Strop_1527 or Strop_4479 | -
r_0263: acetaldehyde:NAD+ oxidoreductase (CoA-acetylating) | Acetaldehyde + CoA + NADPLUS <-> Acetyl-CoA + HPLUS + NADH | cytosol | - | Strop_3526 | -
r_0269: acetyl-CoA carboxylase | Acetyl-CoA + Carboxybiotin-carboxyl-carrier_protein <-> Holo-[carboxylase] + Malonyl-CoA | cytosol | - | Strop_0025 and Strop_2503 and Strop_2504 and Strop_2505 | -
r_0429: biotin carboxylase | ATP + HCO3- + Holo-[carboxylase] -> ADP + Carboxybiotin-carboxyl-carrier_protein + HPLUS + Orthophosphate | cytosol | - | (Strop_0025 and Strop_2503) or Strop_0849 | -
r_0073: (S)-Hydroxyhexanoyl-CoA:NAD+ oxidoreductase | (S)-Hydroxyhexanoyl-CoA + NADPLUS <-> 3-Oxohexanoyl-CoA + HPLUS + NADH | cytosol | - | - | -
r_0270: Acetyl-CoA:acetyl-CoA C-acetyltransferase | 3-Oxohexanoyl-CoA + CoA -> Acetyl-CoA + Butanoyl-CoA | cytosol | - | Strop_1359 or Strop_1527 or Strop_4479 or Strop_0142 or Strop_0908 or Strop_2608 or Strop_2613 or Strop_2644 or Strop_2801 or Strop_3610 | -
r_0272: Acetyl-CoA:carbon-dioxide ligase (ADP-forming) | ATP + Acetyl-CoA + HCO3- -> ADP + HPLUS + Malonyl-CoA + Orthophosphate | cytosol | - | Strop_0025 and Strop_2503 and Strop_2504 and Strop_2505 | -
r_0075: (S)-Hydroxyoctanoyl-CoA:NAD+ oxidoreductase | (S)-Hydroxyoctanoyl-CoA + NADPLUS <-> 3-Oxooctanoyl-CoA + HPLUS + NADH | cytosol | - | - | -
r_0665: Hexanoyl-CoA:acetyl-CoA C-acyltransferase | 3-Oxooctanoyl-CoA + CoA -> Acetyl-CoA + Hexanoyl-CoA | cytosol | - | Strop_1359 or Strop_1527 or Strop_4479 | -
r_0273: Acetyl-CoA:D-glucosamine-1-phosphate N-acetyltransferase | Acetyl-CoA + alpha-D-Glucosamine_1-phosphate -> CoA + HPLUS + N-Acetyl-D-glucosamine_1-phosphate | cytosol | - | Strop_0788 | -
r_0079: (S)-malate:NAD+ oxidoreductase | (S)-Malate + NADPLUS <-> HPLUS + NADH + Oxaloacetate | cytosol | - | Strop_3794 | -
r_0085: 1-(2-Carboxyphenylamino)-1-deoxy-D-ribulose-5-phosphate carboxy-lyase(cyclizing) | 1-(2-Carboxyphenylamino)-1-deoxy-D-ribulose_5-phosphate + HPLUS <-> CO2 + H2O + Indoleglycerol_phosphate | cytosol | - | Strop_3172 | -
r_0001: (1S,2R)-1-C-indol-3-yl)glycerol 3-phosphate | Indoleglycerol_phosphate <-> D-Glyceraldehyde_3-phosphate + Indole | cytosol | - | Strop_3170 | -
r_0093: 1-Deoxy-D-xylulose-5-phosphate pyruvate-lyase (carboxylating) | D-Glyceraldehyde_3-phosphate + HPLUS + Pyruvate -> 1-Deoxy-D-xylulose_5-phosphate + CO2 | cytosol | - | Strop_1489 | -
r_0092: 1-Deoxy-D-xylulose-5-phosphate isomeroreductase | 2-C-Methyl-D-erythritol_4-phosphate + NADPPLUS <-> 1-Deoxy-D-xylulose_5-phosphate + HPLUS + NADPH | cytosol | - | Strop_1350 | -
r_1046: R07464? | 1-Deoxy-D-xylulose_5-phosphate + C15815 + L-Tyrosine -> 4-Methyl-5-(2-phosphoethyl)-thiazole | cytosol | - | Strop_3886 | -
r_0132: 2-methyl-4-amino-5-hydroxymethylpyrimidine-diphosphate:4-methyl-5-(2-phosphoethyl)-thiazole 2-methyl-4-aminopyridine-5-methenyltransferase | 2-Methyl-4-amino-5-hydroxymethylpyrimidine_diphosphate + 4-Methyl-5-(2-phosphoethyl)-thiazole + HPLUS -> Pyrophosphate + Thiamin_monophosphate | cytosol | - | Strop_3885 or Strop_3889 | -
r_0407: ATP:thiamin-phosphate phosphotransferase | ATP + Thiamin_monophosphate -> ADP + Thiamin_diphosphate | cytosol | - | Strop_1275 | -
r_0987: pyruvate:thiamin diphosphate acetaldehydetransferase (decarboxylating) | HPLUS + Pyruvate + Thiamin_diphosphate <-> 2-(alpha-Hydroxyethyl)thiamine_diphosphate + CO2 | cytosol | - | (Strop_0108 and Strop_0109) or Strop_1222 or (Strop_2097 and Strop_2098) or Strop_2487 or Strop_3373 | -
r_0994: R03270? | 2-(alpha-Hydroxyethyl)thiamine_diphosphate + Lipoamide-E <-> S-Acetyldihydrolipoamide-E + Thiamin_diphosphate | cytosol | - | (Strop_0108 and Strop_0109) or Strop_1222 or (Strop_2097 and Strop_2098) or Strop_2487 or Strop_3373 | -
r_0274: acetyl-CoA:enzyme N6-(dihydrolipoyl)lysine S-acetyltransferase | Acetyl-CoA + Dihydrolipoamide-E <-> CoA + S-Acetyldihydrolipoamide-E | cytosol | - | Strop_0107 and Strop_2099 | -
r_0989: R00621 | 2-Oxoglutarate + HPLUS + Thiamin_diphosphate -> 3-Carboxy-1-hydroxypropyl-ThPP + CO2 | cytosol | - | Strop_3690 | -
r_0995: R03316? | 3-Carboxy-1-hydroxypropyl-ThPP + Lipoamide-E -> S-Succinyldihydrolipoamide-E + Thiamin_diphosphate | cytosol | - | Strop_3690 | -
r_1143: succinyl-CoA:enzyme N6-(dihydrolipoyl)lysine S-succinyltransferase | CoA + S-Succinyldihydrolipoamide-E -> Dihydrolipoamide-E + Succinyl-CoA | cytosol | - | Strop_3320 | -
r_0580: Dihydrolipoamide:NAD+ oxidoreductase | Dihydrolipoamide-E + NADPLUS -> HPLUS + Lipoamide-E + NADH | cytosol | - | Strop_0837 or Strop_3319 | -
r_0094: 1-hydroxy-2-naphthoate,NADH:oxygen oxidoreductase (2-hydroxylating, decarboxylating) | 1-Hydroxy-2-naphthoate + 2 HPLUS + NADH + Oxygen -> CO2 + H2O + NADPLUS + Naphthalene-1,2-diol | cytosol | - | Strop_2657 | -
r_0004: (2R,3S)-3-methylmalate:NAD+ oxidoreductase | 2-Oxobutanoate + CO2 + NADH <-> D-erythro-3-Methylmalate + NADPLUS | cytosol | - | Strop_1239 | -
r_0133: 2-methylmaleate hydratase | 2-Methylmaleate + H2O <-> D-erythro-3-Methylmalate | cytosol | - | Strop_1258 and Strop_1259 | -
r_0044: (S)-1-pyrroline-5-carboxylate:NAD+ oxidoreductase | (S)-1-Pyrroline-5-carboxylate + 2 H2O + NADPLUS -> HPLUS + L-Glutamate + NADH | cytosol | - | Strop_0978 | -
r_0112: 2-Amino-3-carboxymuconate semialdehyde carboxy-lyase | 2-Amino-3-carboxymuconate_semialdehyde + 2 HPLUS -> 2-Aminomuconate_semialdehyde + CO2 | cytosol | - | Strop_3521 | -
r_0120: 2-Aminomuconate semialdehyde:NAD+ 6-oxidoreductase | 2-Aminomuconate_semialdehyde + H2O + NADPLUS <-> 2-Aminomuconate + 3 HPLUS + NADH | cytosol | - | Strop_3528 | -
r_0119: 2-aminomuconate aminohydrolase | 2-Aminomuconate + H2O + HPLUS -> NH3 + gamma-Oxalocrotonate | cytosol | - | Strop_3523 | -
r_0223: 4-Oxalocrotonate carboxy-lyase | HPLUS + gamma-Oxalocrotonate -> 2-Hydroxy-2,4-pentadienoate + CO2 | cytosol | - | Strop_3524 or Strop_3527 | -
r_0142: 2-oxopent-4-enoate hydratase | 2-Hydroxy-2,4-pentadienoate + H2O -> 4-Hydroxy-2-oxopentanoate | cytosol | - | - | -
r_0216: 4-hydroxy-2-oxopentanoate pyruvate-lyase | 4-Hydroxy-2-oxopentanoate -> Acetaldehyde + Pyruvate | cytosol | - | Strop_3525 | -
r_0262: Acetaldehyde:NAD+ oxidoreductase | Acetaldehyde + H2O + NADPLUS -> Acetate + 2 HPLUS + NADH | cytosol | - | Strop_0078 or Strop_0827 or Strop_0957 | -
r_0164: 3-hydroxy-3-(4-methylpent-3-en-1-yl)glutaryl-CoA acetate-lyase (7-methyl-3-oxooct-6-enoyl-CoA-forming) | 3-Hydroxy-3-(4-methylpent-3-en-1-yl)glutaryl-CoA <-> 7-Methyl-3-oxo-6-octenoyl-CoA + Acetate | cytosol | - | Strop_0026 | -
r_0264: Acetate:CoA ligase (AMP-forming) | ATP + Acetate + CoA + HPLUS -> AMP + Acetyl-CoA + Pyrophosphate | cytosol | - | Strop_4043 | -
r_0275: Acetyl-CoA:L-glutamate N-acetyltransferase | Acetyl-CoA + L-Glutamate -> CoA + HPLUS + N-Acetyl-L-glutamate | cytosol | - | Strop_0893 or Strop_1889 | -
r_0121: 2-Carboxy-2,5-dihydro-5-oxofuran-2-acetate lyase (decyclizing) | 2-Carboxy-2,5-dihydro-5-oxofuran-2-acetate <-> 3-Carboxy-cis,cis-muconate + HPLUS | cytosol | - | Strop_4409 | -
r_0128: 2-hydroxy-5-methyl-cis,cis-muconic semialdehyde:NAD+ 6-oxidoreductase | 2-Hydroxy-5-methyl-cis,cis-muconic_semialdehyde + H2O + NADPLUS <-> 2-Hydroxy-5-methyl-cis,cis-muconate + 2 HPLUS + NADH | cytosol | - | Strop_3528 | -
r_0127: 2-Hydroxy-5-methyl-cis,cis-muconate 2-Oxo-5-methyl-cis-muconate isomerase | 2-Hydroxy-5-methyl-cis,cis-muconate <-> 2-Oxo-5-methyl-cis-muconate | cytosol | - | Strop_2370 | -
r_0137: 2-Oxo-5-methyl-cis-muconate carboxy-lyase | 2-Oxo-5-methyl-cis-muconate + HPLUS -> 2-Hydroxy-cis-hex-2,4-dienoate + CO2 | cytosol | - | Strop_3524 or Strop_3527 | -
r_0129: 2-Hydroxybutane-1,2,3-tricarboxylate hydro-lyase | 2-Methylcitrate <-> (Z)-But-2-ene-1,2,3-tricarboxylate + H2O + HPLUS | cytosol | - | Strop_4385 | -
r_0130: 2-Hydroxymuconate semialdehyde:NAD+ 6-oxidoreductase | 2-Hydroxymuconate_semialdehyde + H2O + NADPLUS <-> 2-Hydroxymuconate + 2 HPLUS + NADH | cytosol | - | Strop_3528 | -
r_0224: 4-oxalocrotonate tautomerase | 2-Hydroxymuconate <-> gamma-Oxalocrotonate | cytosol | - | Strop_2370 | -
r_0136: 2-Oxo-4-methyl-3-carboxypentanoate decarboxylation | (2S)-2-Isopropyl-3-oxosuccinate + HPLUS -> 4-Methyl-2-oxopentanoate + CO2 | cytosol | - | none (spontaneous) | -
r_0775: L-Leucine:2-oxoglutarate aminotransferase | 4-Methyl-2-oxopentanoate + L-Glutamate -> 2-Oxoglutarate + L-Leucine | cytosol | - | Strop_1039 or Strop_1240 | -
r_0141: 2-oxoglutarate:ferredoxin oxidoreductase (decarboxylating) | CO2 + HPLUS + 2 Reduced_ferredoxin + Succinyl-CoA <-> 2-Oxoglutarate + CoA + 2 Oxidized_ferredoxin | cytosol | - | Strop_0698 and Strop_0699 | -
r_0152: 2,5-dioxopentanoate:NADP+ 5-oxidoreductase | 2,5-Dioxopentanoate + H2O + NADPPLUS <-> 2-Oxoglutarate + 2 HPLUS + NADPH | cytosol | - | Strop_0078 or Strop_0827 or Strop_0957 | -
r_0207: 4-Aminobutanoate:2-oxoglutarate aminotransferase | 2-Oxoglutarate + 4-Aminobutanoate <-> L-Glutamate + Succinate_semialdehyde | cytosol | - | - | -
r_0198: 3-Phosphoserine:2-oxoglutarate aminotransferase | 3-Phosphonooxypyruvate + L-Glutamate -> 2-Oxoglutarate + O-Phospho-L-serine | cytosol | - | Strop_0422 | -
r_0692: Isocitrate:NADP+ oxidoreductase (decarboxylating) | Isocitrate + NADPPLUS <-> 2-Oxoglutarate + CO2 + NADPH | cytosol | - | Strop_3793 | -
r_0724: L-Aspartate:2-oxoglutarate aminotransferase | 2-Oxoglutarate + L-Aspartate <-> L-Glutamate + Oxaloacetate | cytosol | - | Strop_2772 or Strop_3861 or Strop_3184 | -
r_0229: 5-Amino-2-oxopentanoate:2-oxoglutarate aminotransferase | 3-(Imidazol-4-yl)-2-oxopropyl_phosphate + L-Glutamate -> 2-Oxoglutarate + L-Histidinol_phosphate | cytosol | - | Strop_3195 or Strop_4252 | -
r_0738: L-erythro-4-hydroxyglutamate:2-oxoglutarate aminotransferase | 2-Oxoglutarate + HPLUS + L-erythro-4-Hydroxyglutamate -> D-4-Hydroxy-2-oxoglutarate + L-Glutamate | cytosol | - | Strop_2772 or Strop_3861 or Strop_3184 | -
r_1255: 4-hydroxy-2-oxoglutarate glyoxylate-lyase (pyruvate-forming) | D-4-Hydroxy-2-oxoglutarate <-> Glyoxylate + HPLUS + Pyruvate | cytosol | - | - | -
r_1247: L-Serine:glyoxylate aminotransferase | Glyoxylate + L-Serine -> Glycine + Hydroxypyruvate | cytosol | - | - | -
r_0243: 5-Phospho-D-ribosylamine:glycine ligase (ADP-forming) | 5-Phosphoribosylamine + ATP + Glycine <-> 5-Phosphoribosylglycinamide + ADP + HPLUS + Orthophosphate | cytosol | - | Strop_0134 | -
r_0102: 10-Formyltetrahydrofolate:5-phosphoribosylglycinamide formyltransferase | 10-Formyltetrahydrofolate + 5-Phosphoribosylglycinamide -> 5-Phosphoribosyl-N-formylglycinamide + HPLUS + Tetrahydrofolate | cytosol | - | Strop_3807 | -
r_0253: 5-Phosphoribosylformylglycinamide:L-glutamine amido-ligase (ADP-forming) | 5-Phosphoribosyl-N-formylglycinamide + ATP + H2O + L-Glutamine -> 2-(Formamido)-N1-(5-phosphoribosyl)acetamidine + ADP + HPLUS + L-Glutamate + Orthophosphate | cytosol | - | Strop_0150 and Strop_0151 and Strop_0152 | -
r_0109: 2-(Formamido)-N1-(5-phosphoribosyl)acetamidine cyclo-ligase (ADP-forming) | 2-(Formamido)-N1-(5-phosphoribosyl)acetamidine + ATP -> ADP + Aminoimidazole_ribotide + HPLUS + Orthophosphate | cytosol | - | Strop_0155 | -
r_0228: 5-amino-1-(5-phospho-D-ribosyl)imidazole:carbon-dioxide ligase (ADP-forming) | ATP + Aminoimidazole_ribotide + HCO3- -> 5-Carboxyamino-1-(5-phospho-D-ribosyl)imidazole + ADP + 2 HPLUS + Orthophosphate | cytosol | - | Strop_0930 | -
r_0232: 5-carboxyamino-1-(5-phospho-D-ribosyl)imidazole carboxymutase | 5-Carboxyamino-1-(5-phospho-D-ribosyl)imidazole + HPLUS <-> 1-(5-Phospho-D-ribosyl)-5-amino-4-imidazolecarboxylate | cytosol | - | Strop_0931 | -
r_0088: 1-(5-Phosphoribosyl)-5-amino-4-carboxyimidazole:L-aspartate ligase (ADP-forming) | 1-(5-Phospho-D-ribosyl)-5-amino-4-imidazolecarboxylate + ATP + L-Aspartate -> 1-(5-Phosphoribosyl)-5-amino-4-(N-succinocarboxamide)-imidazole + ADP + 2 HPLUS + Orthophosphate | cytosol | - | Strop_3726 | -
r_0089: 1-(5-Phosphoribosyl)-5-amino-4-(N-succinocarboxamide)-imidazole AMP-lyase | 1-(5-Phosphoribosyl)-5-amino-4-(N-succinocarboxamide)-imidazole <-> 1-(5-Phosphoribosyl)-5-amino-4-imidazolecarboxamide + Fumarate | cytosol | - | Strop_0147 or Strop_2206 | -
r_0090: 1-(5-Phosphoribosyl)-5-amino-4-imidazolecarboxamide:pyrophosphate phosphoribosyltransferase | 1-(5-Phosphoribosyl)-5-amino-4-imidazolecarboxamide + Pyrophosphate <-> 5-Amino-4-imidazolecarboxyamide + 5-Phospho-alpha-D-ribose_1-diphosphate | cytosol | - | Strop_0086 or Strop_1814 | -
r_0087: 1-(5-phospho-D-ribosyl)-ATP:diphosphate phospho-alpha-D-ribosyl-transferase | 5-Phospho-alpha-D-ribose_1-diphosphate + ATP -> Phosphoribosyl-ATP + Pyrophosphate | cytosol | - | Strop_1880 | -
r_0951: Phosphoribosyl-ATP pyrophosphohydrolase | H2O + Phosphoribosyl-ATP -> Phosphoribosyl-AMP + Pyrophosphate | cytosol | - | Strop_1879 | -
r_0086: 1-(5-phospho-D-ribosyl)-AMP 1,6-hydrolase | H2O + Phosphoribosyl-AMP -> 5-(5-Phospho-D-ribosylaminoformimino)-1-(5-phosphoribosyl)-imidazole-4-carboxamide | cytosol | - | Strop_3176 | -
r_0854: N-5-Phospho-D-ribosylformimino)-5-amino-1- | 5-(5-Phospho-D-ribosylaminoformimino)-1-(5-phosphoribosyl)-imidazole-4-carboxamide -> N-(5-Phospho-D-1-ribulosylformimino)-5-amino-1-(5-phospho-D-ribosyl)-4-imidazolecarboxamide | cytosol | - | Strop_3190 | -
r_0675: Imidazole-glycerol-3-phosphate synthase | L-Glutamine + N-(5-Phospho-D-1-ribulosylformimino)-5-amino-1-(5-phospho-D-ribosyl)-4-imidazolecarboxamide -> 1-(5-Phosphoribosyl)-5-amino-4-imidazolecarboxamide + D-erythro-1-(Imidazol-4-yl)glycerol_3-phosphate + HPLUS + L-Glutamate | cytosol | - | Strop_3187 and Strop_3192 | -
r_0101: 10-Formyltetrahydrofolate:5-phosphoribosyl-5-amino-4-imidazolecarboxamide formyltransferase | 1-(5-Phosphoribosyl)-5-amino-4-imidazolecarboxamide + 10-Formyltetrahydrofolate <-> 1-(5-Phosphoribosyl)-5-formamido-4-imidazolecarboxamide + Tetrahydrofolate | cytosol | - | Strop_3806 | -
r_0676: IMP 1,2-hydrolase (decyclizing) | H2O + IMP <-> 1-(5-Phosphoribosyl)-5-formamido-4-imidazolecarboxamide | cytosol | - | Strop_3806 | -
r_0236: 5-Methyltetrahydrofolate:L-homocysteine S-methyltransferase | 5-Methyltetrahydrofolate + L-Homocysteine <-> L-Methionine + Tetrahydrofolate | cytosol | - | Strop_2171 | -
r_0382: ATP:L-methionine S-adenosyltransferase | ATP + H2O + L-Methionine -> Orthophosphate + Pyrophosphate + S-Adenosyl-L-methionine | cytosol | - | Strop_1136 or Strop_1864 | -
r_0430: Biotin synthase | Dethiobiotin + 2 S-Adenosyl-L-methionine + Sulfur + 2 e- -> 2 5-Deoxyadenosine + Biotin + 2 L-Methionine | cytosol | - | Strop_1569 | -
r_0432: Biotin:CoA ligase (AMP-forming) | ATP + Biotin + HPLUS -> Biotinyl-5-AMP + Pyrophosphate | cytosol | - | Strop_0857 | -
r_0433: Biotinyl-5-AMP + Apo-[carboxylase] = AMP + Holo-[carboxylase] | Apo-[carboxylase] + Biotinyl-5-AMP -> AMP + Holo-[carboxylase] | cytosol | - | Strop_0857 | -
B0003: Biomass flux Protein | 40 ATP + 1.626 Glycine + 1.9 L-Alanine + 0.536 L-Arginine + 0.159 L-Asparagine + 0.515 L-Aspartate + 0.076 L-Cysteine + 0.224 L-Glutamate + 0.407 L-Glutamine + 0.16 L-Histidine + 0.289 L-Isoleucine + 0.927 L-Leucine + 0.119 L-Lysine + 0.114 L-Methionine + 0.177 L-Phenylalanine + 0.636 L-Proline + 0.565 L-Serine + 0.619 L-Threonine + 0.083 L-Tryptophan + 0.123 L-Tyrosine + 0.918 L-Valine -> 40 ADP + 39.28 HPLUS + 40 Orthophosphate + Protein_biomass | cytosol | - | - | -
r_0139: 2-Oxoadipate:lipoamde 2-oxidoreductase(decarboxylating and acceptor-succinylating) | 2-Oxoadipate + 2 HPLUS + Lipoamide-E <-> CO2 + drsSg | cytosol | - | Strop_3690 | -
r_1144: succinyl-CoA:enzyme-N6-(dihydrolipoyl)lysine S-succinyltransferase | Dihydrolipoamide-E + Glutaryl-CoA + HPLUS <-> CoA + drsSg | cytosol | - | Strop_3320 | -
r_0143: 2-phenylacetamide amidohydrolase | 2-Phenylacetamide + H2O + HPLUS -> NH3 + Phenylacetic_acid | cytosol | - | Strop_0921 or Strop_3411 or Strop_3520 | -
r_0935: Phenylacetate:CoA ligase | ATP + CoA + Phenylacetic_acid -> AMP + Phenylacetyl-CoA + Pyrophosphate | cytosol | - | Strop_1038 | -
r_0936: phenylacetyl-CoA:oxygen oxidoreductase (1,2-epoxidizing) | 4 HPLUS + NADPH + Oxygen + Phenylacetyl-CoA <-> 2-(1,2-Epoxy-1,2-dihydrophenyl)acetyl-CoA + H2O + NADPPLUS | cytosol | - | Strop_4069 and Strop_4070 and Strop_4071 and Strop_4072 and Strop_4073 | -
r_0108: 2-(1,2-epoxy-1,2-dihydrophenyl)acetyl-CoA isomerase | 2-(1,2-Epoxy-1,2-dihydrophenyl)acetyl-CoA <-> 2-Oxepin-2(3H)-ylideneacetyl-CoA | cytosol | - | Strop_0707 | -
r_1238: 2-oxepin-2(3H)-ylideneacetyl-CoA hydrolyase | 2-Oxepin-2(3H)-ylideneacetyl-CoA + H2O <-> 3-Oxo-5,6-dehydrosuberyl-CoA-semialdehyde | cytosol | - | - | -
r_1239: 3-oxo-5,6-dehydrosuberyl-CoA semialdehyde:NADP+ oxidoreductase | 3-Oxo-5,6-dehydrosuberyl-CoA-semialdehyde + H2O + NADPPLUS <-> 3-Oxo-5,6-dehydrosuberyl-CoA + HPLUS + NADPH | cytosol | - | - | -
r_1081: R09839 | 3-Oxo-5,6-dehydrosuberyl-CoA + CoA -> 5-Carboxy-2-pentenoyl-CoA + Acetyl-CoA + 4 HPLUS | cytosol | - | Strop_0707 | -
r_0024: (3S)-3-hydroxyacyl-CoA hydro-lyase | 5-Carboxy-2-pentenoyl-CoA + H2O -> (3S)-3-Hydroxyadipyl-CoA | cytosol | - | Strop_2604 or Strop_2616 or Strop_2640 or Strop_4447 | -
r_0276: Acetyl-CoA:orthophosphate acetyltransferase | Acetyl-CoA + HPLUS + Orthophosphate <-> Acetyl_phosphate + CoA | cytosol | - | Strop_3692 | -
r_0336: ATP:acetate phosphotransferase | ATP + Acetate + HPLUS <-> ADP + Acetyl_phosphate | cytosol | - | Strop_3693 | -
r_0277: acetyl-CoA:oxaloacetate C-acetyltransferase (thioester-hydrolysing) | Acetyl-CoA + H2O + Oxaloacetate -> Citrate + CoA + HPLUS | cytosol | - | Strop_0423 or Strop_2136 | -
r_0476: citrate hydro-lyase (cis-aconitate-forming) | Citrate <-> H2O + cis-Aconitate | cytosol | - | Strop_3062 | -
r_0689: isocitrate hydro-lyase (cis-aconitate-forming) | Isocitrate <-> H2O + cis-Aconitate | cytosol | - | Strop_3062 | -
r_0477: citrate oxaloacetate-lyase (forming acetate from the pro-S carboxymethyl group of citrate) | Citrate -> Acetate + Oxaloacetate | cytosol | - | Strop_0459 or Strop_0723 or Strop_1719 | -
r_0335: ATP:acetate adenylyltransferase | ATP + Acetate + HPLUS -> Acetyl_adenylate + Pyrophosphate | cytosol | - | Strop_4043 | -
r_0267: acetyl adenylate:CoA acetyltransferase | Acetyl_adenylate + CoA -> AMP + Acetyl-CoA | cytosol | - | Strop_4043 | -
r_1020: R05506 | Benzoyl_acetyl-CoA + CoA <-> Acetyl-CoA + S-Benzoate_coenzyme_A | cytosol | - | Strop_1359 or Strop_1527 or Strop_4479 | -
r_1035: R06635 | Acetyl-CoA + Acyl-carrier_protein + 7 Malonyl-CoA -> 3HephexACP + 7 CO2 + 7 CoA | cytosol | - | Strop_2223 or Strop_2224 or Strop_2225 | -
r_1074: R09258? | Acyl-carrier_protein + 9 HPLUS + 8 Malonyl-CoA <-> 3HephexACP + 8 CO2 + 8 CoA | cytosol | - | Strop_2223 or Strop_2224 or Strop_2225 | -
r_1075: R09259? | 3HephexACP <-> 7,9,12-Octaketide_intermediate_1 | cytosol | - | Strop_2223 or Strop_2224 or Strop_2225 | -
r_1076: R09262? | 7,9,12-Octaketide_intermediate_1 + HPLUS + NADPH <-> 7,9,12-Octaketide_intermediate_2 + NADPPLUS | cytosol | - | Strop_2194 | -
r_1077: R09265 | 7,9,12-Octaketide_intermediate_2 <-> 7,9,12-Octaketide_intermediate_3 + 2 H2O | cytosol | - | Strop_2197 | -